beta-Alanine metabolism in Faecalibacterium prausnitzii SL3/3
Subsystem of Path2Models BMID000000142355, a genome-scale metabolic model of Faecalibacterium prausnitzii SL3/3. It holds 1 reaction and 1 gene.
The model assigns no subsystems; reactions are grouped by the KEGG pathway of their KEGG reaction, so a group may be only a fragment of its pathway. Arrows are two-way because the pipeline did not curate directions.

reaction | equation | compartment | EC | gene rule | PMID
MNXR4895_i: S-adenosylmethioninamine:spermidine 3-aminopropyltransferase | H(+) + 5'-S-methyl-5'-thioadenosine + spermine(4+) <-> spermidine(3+) + S-adenosylmethioninaminium | intracellular | 2.5.1.16, 2.5.1.22 | FPR_20580 | -